Tyrosine metabolism - Marinomonas sp. RS-M-Aa-14
KEGG pathway mrsm00350
Organism: Marinomonas sp. RS-M-Aa-14 (Prokaryotes > Bacteria > other Gammaproteobacteria > Marinomonas)
Derived from the reference map by orthology, which does not show that the pathway is active here.
Only part of this genome's gene assignments is listed here.
Class: Metabolism > Amino acid metabolism

## Reactions
- L-Tyrosine <=> 3-(4-Hydroxyphenyl)pyruvate. L-Tyrosine + 2-Oxoglutarate <=> 3-(4-Hydroxyphenyl)pyruvate + L-Glutamate (R00734, EC 2.6.1.9). Catalysed by histidinol-phosphate aminotransferase: hisC (ACJ3XJ_20500).
